A KEGG organism pathway
Organism: Psychrobacter sp. G (Prokaryotes > Bacteria > other Gammaproteobacteria > Psychrobacter)
Genes are placed on KEGG's reference pathway by orthology. The organism may not use every step.

## Reactions
3-Oxo-OPC8-CoA => OPC6-CoA. OPC6-CoA + Acetyl-CoA <=> CoA + 3-Oxo-OPC8-CoA (R07891, EC 2.3.1.16). Catalysed by acetyl-CoA acyltransferase: fadA (PSYCG_12025).
3-Oxo-OPC6-CoA => OPC4-CoA. OPC4-CoA + Acetyl-CoA <=> CoA + 3-Oxo-OPC6-CoA (R07895, EC 2.3.1.16). Catalysed by acetyl-CoA acyltransferase: fadA.
3-Oxo-OPC4-CoA => (+)-7-Isojasmonic acid CoA. (+)-7-Isojasmonic acid CoA + Acetyl-CoA <=> CoA + 3-Oxo-OPC4-CoA (R07899, EC 2.3.1.16). Catalysed by acetyl-CoA acyltransferase: fadA.
Phosphatidylcholine => (9Z,12Z,15Z)-Octadecatrienoic acid. Phosphatidylcholine + H2O <=> 1-Acyl-sn-glycero-3-phosphocholine + (9Z,12Z,15Z)-Octadecatrienoic acid (R07859, EC 3.1.1.4). Catalysed by phospholipase A1/A2: PSYCG_01545.
Phosphatidylcholine => (9Z,12Z,15Z)-Octadecatrienoic acid. Phosphatidylcholine + H2O <=> 2-Acyl-sn-glycero-3-phosphocholine + (9Z,12Z,15Z)-Octadecatrienoic acid (R07860, EC 3.1.1.32). Catalysed by phospholipase A1/A2: PSYCG_01545.

Name of this pathway: alpha-Linolenic acid metabolism - Psychrobacter sp. G
KEGG pathway pso00592
Class: Metabolism > Lipid metabolism
